Mada85 (Talon-Jost/SynCom): (4Z,7Z,10Z,13Z,16Z)-docosapentaenoate biosynthesis (6-desaturase)
Organism: an organism or community that the file does not name
46 reactions and 7 genes.

reaction | equation | compartment | EC | gene rule | PMID
Succinyl-CoA:acetyl-CoA C-acyltransferase | CoA + 3-Oxoadipyl-CoA => Acetyl-CoA + Succinyl-CoA | cytosol | 2.3.1.9, 2.3.1.16 | gnl_DSMZ_unitig_0_quiver_consensus_1499749_1501008 or gnl_DSMZ_unitig_0_quiver_consensus_2292460_2293506 | -
acetyl-CoA:propanoyl-CoA 2-C-acetyltransferase | Acetyl-CoA + Propionyl-CoA <=> CoA + 2-Methylacetoacetyl-CoA | cytosol | 2.3.1.9, 2.3.1.16 | gnl_DSMZ_unitig_0_quiver_consensus_1499749_1501008 or gnl_DSMZ_unitig_0_quiver_consensus_2292460_2293506 | -
butanoyl-CoA:acetyl-CoA C-butanoyltransferase | Acetyl-CoA + Butyryl-CoA <=> CoA + 3-Oxohexanoyl-CoA | cytosol | 2.3.1.9, 2.3.1.16 | gnl_DSMZ_unitig_0_quiver_consensus_1499749_1501008 or gnl_DSMZ_unitig_0_quiver_consensus_2292460_2293506 | -
Octanoyl-CoA:acetyl-CoA C-acyltransferase | Acetyl-CoA + Octanoyl-CoA <=> CoA + 3-Oxodecanoyl-CoA | cytosol | 2.3.1.9, 2.3.1.16 | gnl_DSMZ_unitig_0_quiver_consensus_1499749_1501008 or gnl_DSMZ_unitig_0_quiver_consensus_2292460_2293506 | -
myristoyl-CoA:acetylCoA C-myristoyltransferase | Acetyl-CoA + Myristoyl-CoA <=> CoA + 3-Oxopalmitoyl-CoA | cytosol | 2.3.1.9, 2.3.1.16 | gnl_DSMZ_unitig_0_quiver_consensus_1499749_1501008 or gnl_DSMZ_unitig_0_quiver_consensus_2292460_2293506 | -
Decanoyl-CoA:acetyl-CoA C-acyltransferase | Acetyl-CoA + Decanoyl-CoA <=> CoA + 3-Oxododecanoyl-CoA | cytosol | 2.3.1.9, 2.3.1.16 | gnl_DSMZ_unitig_0_quiver_consensus_1499749_1501008 or gnl_DSMZ_unitig_0_quiver_consensus_2292460_2293506 | -
Hexanoyl-CoA:acetyl-CoA C-acyltransferase | Acetyl-CoA + Hexanoyl-CoA <=> CoA + 3-Oxooctanoyl-CoA | cytosol | 2.3.1.9, 2.3.1.16 | gnl_DSMZ_unitig_0_quiver_consensus_1499749_1501008 or gnl_DSMZ_unitig_0_quiver_consensus_2292460_2293506 | -
rxn03796 | CoA + Benzoyl acetyl-CoA <=> H+ + Acetyl-CoA + Benzoyl-CoA | cytosol | 2.3.1.9, 2.3.1.16 | gnl_DSMZ_unitig_0_quiver_consensus_1499749_1501008 or gnl_DSMZ_unitig_0_quiver_consensus_2292460_2293506 | -
Acyl-CoA:acetyl-CoA C-acyltransferase | Acetyl-CoA + Acyl-CoA <=> CoA + 3-Oxoacyl-CoA | cytosol | 2.3.1.9, 2.3.1.16 | gnl_DSMZ_unitig_0_quiver_consensus_1499749_1501008 or gnl_DSMZ_unitig_0_quiver_consensus_2292460_2293506 | -
Lauroyl-CoA:acetyl-CoA C-acyltransferase | Acetyl-CoA + Lauroyl-CoA <=> CoA + 3-Oxotetradecanoyl-CoA | cytosol | 2.3.1.9, 2.3.1.16 | gnl_DSMZ_unitig_0_quiver_consensus_1499749_1501008 or gnl_DSMZ_unitig_0_quiver_consensus_2292460_2293506 | -
rxn07681 | Acetyl-CoA + OPC6-CoA <=> CoA + 3-Oxo-OPC8-CoA | cytosol | 2.3.1.9, 2.3.1.16 | gnl_DSMZ_unitig_0_quiver_consensus_1499749_1501008 or gnl_DSMZ_unitig_0_quiver_consensus_2292460_2293506 | -
rxn07685 | Acetyl-CoA + OPC4-CoA <=> CoA + 3-Oxo-OPC6-CoA | cytosol | 2.3.1.9, 2.3.1.16 | gnl_DSMZ_unitig_0_quiver_consensus_1499749_1501008 or gnl_DSMZ_unitig_0_quiver_consensus_2292460_2293506 | -
rxn07689 | Acetyl-CoA + (+)-7-Isojasmonic acid CoA <=> CoA + 3-Oxo-OPC4-CoA | cytosol | 2.3.1.9, 2.3.1.16 | gnl_DSMZ_unitig_0_quiver_consensus_1499749_1501008 or gnl_DSMZ_unitig_0_quiver_consensus_2292460_2293506 | -
rxn07727 | Acetyl-CoA + (4Z,7Z,10Z,13Z,16Z,19Z)-Docosahexaenoyl-CoA <=> CoA + (6Z,9Z,12Z,15Z,18Z,21Z)-3-Oxotetracosahexa-6,9,12,15,18,21-enoyl-CoA | cytosol | 2.3.1.9, 2.3.1.16 | gnl_DSMZ_unitig_0_quiver_consensus_1499749_1501008 or gnl_DSMZ_unitig_0_quiver_consensus_2292460_2293506 | -
rxn07743 | Acetyl-CoA + (4Z,7Z,10Z,13Z,16Z)-Docosapentaenoyl-CoA <=> CoA + (6Z,9Z,12Z,15Z,18Z)-3-Oxotetracosapenta-6,9,12,15,18-enoyl-CoA | cytosol | 2.3.1.9, 2.3.1.16 | gnl_DSMZ_unitig_0_quiver_consensus_1499749_1501008 or gnl_DSMZ_unitig_0_quiver_consensus_2292460_2293506 | -
7-methyl-3-oxo-6-octenoyl-CoA:acetyl-CoA C-acyltransferase | CoA + 7-Methyl-3-oxo-6-octenoyl-CoA <=> Acetyl-CoA + 5-Methylhex-4-enoyl-CoA | cytosol | 2.3.1.9, 2.3.1.16 | gnl_DSMZ_unitig_0_quiver_consensus_1499749_1501008 or gnl_DSMZ_unitig_0_quiver_consensus_2292460_2293506 | -
3-methylcrotonyl-CoA:acetyl-CoA C-acyltransferase | CoA + 5-Methyl-3-oxo-4-hexenoyl-CoA <=> H+ + Acetyl-CoA + Dimethylacryloyl-CoA | cytosol | 2.3.1.9, 2.3.1.16 | gnl_DSMZ_unitig_0_quiver_consensus_1499749_1501008 or gnl_DSMZ_unitig_0_quiver_consensus_2292460_2293506 | -
3-Hydroxyisopentyl-CoA hydro-lyase | 3-Hydroxyisovaleryl-CoA <=> H2O + H+ + Dimethylacryloyl-CoA | cytosol | 4.2.1.17 | gnl_DSMZ_unitig_0_quiver_consensus_3280824_3278668 or gnl_DSMZ_unitig_0_quiver_consensus_41899_44052 | -
3-Hydroxypropionyl-CoA hydro-lyase | 3-Hydroxypropanoyl-CoA <=> H2O + Acrylyl-CoA | cytosol | 4.2.1.17 | gnl_DSMZ_unitig_0_quiver_consensus_3280824_3278668 or gnl_DSMZ_unitig_0_quiver_consensus_41899_44052 or gnl_DSMZ_unitig_0_quiver_consensus_708447_707575 | -
(S)-3-Hydroxydodecanoyl-CoA hydro-lyase | (S)-3-Hydroxydodecanoyl-CoA <=> H2O + (2E)-Dodecenoyl-CoA | cytosol | 4.2.1.17 | gnl_DSMZ_unitig_0_quiver_consensus_3280824_3278668 or gnl_DSMZ_unitig_0_quiver_consensus_41899_44052 | -
(2S,3S)-3-Hydroxy-2-methylbutanoyl-CoA hydro-liase | 2-methyl-3-hydroxy-butyryl-CoA <=> H2O + Tiglyl-CoA | cytosol | 4.2.1.17 | gnl_DSMZ_unitig_0_quiver_consensus_3280824_3278668 or gnl_DSMZ_unitig_0_quiver_consensus_41899_44052 | -
Enoyl-CoA-hydratase-1 | H2O + H+ + Tiglyl-CoA <=> 3-Hydroxy-2-methyl-butyryl-CoA | cytosol | 4.2.1.17 | gnl_DSMZ_unitig_0_quiver_consensus_3280824_3278668 or gnl_DSMZ_unitig_0_quiver_consensus_41899_44052 | -
(S)-3-Hydroxyisobutyryl-CoA hydro-lyase | H2O + Methacrylyl-CoA <=> (S)-3-Hydroxyisobutyryl-CoA | cytosol | 4.2.1.17 | gnl_DSMZ_unitig_0_quiver_consensus_3280824_3278668 or gnl_DSMZ_unitig_0_quiver_consensus_41899_44052 | -
(S)-3-Hydroxyhexadecanoyl-CoA hydro-lyase | (S)-3-Hydroxyhexadecanoyl-CoA <=> H2O + (2E)-Hexadecenoyl-CoA | cytosol | 4.2.1.17 | gnl_DSMZ_unitig_0_quiver_consensus_3280824_3278668 or gnl_DSMZ_unitig_0_quiver_consensus_41899_44052 | -
(S)-3-Hydroxytetradecanoyl-CoA hydro-lyase | (S)-3-Hydroxytetradecanoyl-CoA <=> H2O + (2E)-Tetradecenoyl-CoA | cytosol | 4.2.1.17 | gnl_DSMZ_unitig_0_quiver_consensus_3280824_3278668 or gnl_DSMZ_unitig_0_quiver_consensus_41899_44052 | -
(S)-Hydroxydecanoyl-CoA hydro-lyase | (S)-Hydroxydecanoyl-CoA <=> H2O + (2E)-Decenoyl-CoA | cytosol | 4.2.1.17 | gnl_DSMZ_unitig_0_quiver_consensus_3280824_3278668 or gnl_DSMZ_unitig_0_quiver_consensus_41899_44052 | -
(S)-Hydroxyoctanoyl-CoA hydro-lyase | (S)-Hydroxyoctanoyl-CoA <=> H2O + (2E)-Octenoyl-CoA | cytosol | 4.2.1.17 | gnl_DSMZ_unitig_0_quiver_consensus_3280824_3278668 or gnl_DSMZ_unitig_0_quiver_consensus_41899_44052 | -
(S)-Hydroxyhexanoyl-CoA hydro-lyase | (S)-Hydroxyhexanoyl-CoA <=> H2O + (2E)-Hexenoyl-CoA | cytosol | 4.2.1.17 | gnl_DSMZ_unitig_0_quiver_consensus_3280824_3278668 or gnl_DSMZ_unitig_0_quiver_consensus_41899_44052 | -
acetyl-CoA C-acyltransferase, putative / 3-ketoacyl-CoA thiolase, putative | CoA + 3alpha,7alpha-Dihydroxy-5beta-24-oxocholestanoyl-CoA => Propionyl-CoA + Chenodeoxyglycocholoyl-CoA | cytosol | 2.3.1.9, 2.3.1.16 | gnl_DSMZ_unitig_0_quiver_consensus_1499749_1501008 or gnl_DSMZ_unitig_0_quiver_consensus_2292460_2293506 | -
cis-2-Methyl-5-isopropylhexa-2,5-dienoyl-CoA hydro-lyase | H2O + cis-2-Methyl-5-isopropylhexa-2,5-dienoyl-CoA <=> 3-Hydroxy-2,6-dimethyl-5-methylene-heptanoyl-CoA | cytosol | 4.2.1.17 | gnl_DSMZ_unitig_0_quiver_consensus_3280824_3278668 or gnl_DSMZ_unitig_0_quiver_consensus_41899_44052 | -
trans-2-Methyl-5-isopropylhexa-2,5-dienoyl-CoA hydro-lyase | H2O + trans-2-Methyl-5-isopropylhexa-2,5-dienoyl-CoA <=> 3-Hydroxy-2,6-dimethyl-5-methylene-heptanoyl-CoA | cytosol | 4.2.1.17 | gnl_DSMZ_unitig_0_quiver_consensus_3280824_3278668 or gnl_DSMZ_unitig_0_quiver_consensus_41899_44052 | -
(3S)-3-hydroxyacyl-CoA hydro-lyase | H2O + 5-Carboxy-2-pentenoyl-CoA <=> H+ + (3S)-3-Hydroxyadipyl-CoA | cytosol | 4.2.1.17 | gnl_DSMZ_unitig_0_quiver_consensus_3280824_3278668 or gnl_DSMZ_unitig_0_quiver_consensus_41899_44052 | -
(3S)-3-Hydroxyacyl-CoA hydro-lyase | (S)-3-Hydroxyacyl-CoA <=> H2O + trans-2-Enoyl-CoA | cytosol | 4.2.1.17 | gnl_DSMZ_unitig_0_quiver_consensus_3280824_3278668 or gnl_DSMZ_unitig_0_quiver_consensus_41899_44052 | -
(3R)-3-Hydroxyacyl-CoA hydro-lyase | (R)-3-Hydroxyacyl-CoA <=> H2O + cis-2,3-Dehydroacyl-CoA | cytosol | 4.2.1.17 | gnl_DSMZ_unitig_0_quiver_consensus_3280824_3278668 or gnl_DSMZ_unitig_0_quiver_consensus_41899_44052 | -
rxn07679 | 3-Hydroxy-OPC8-CoA <=> H2O + trans-2-Enoyl-OPC8-CoA | cytosol | 4.2.1.17 | gnl_DSMZ_unitig_0_quiver_consensus_3280824_3278668 or gnl_DSMZ_unitig_0_quiver_consensus_41899_44052 | -
rxn07683 | 3-Hydroxy-OPC6-CoA <=> H2O + trans-2-Enoyl-OPC6-CoA | cytosol | 4.2.1.17 | gnl_DSMZ_unitig_0_quiver_consensus_3280824_3278668 or gnl_DSMZ_unitig_0_quiver_consensus_41899_44052 | -
rxn07687 | 3-Hydroxy-OPC4-CoA <=> H2O + trans-2-Enoyl-OPC4-CoA | cytosol | 4.2.1.17 | gnl_DSMZ_unitig_0_quiver_consensus_3280824_3278668 or gnl_DSMZ_unitig_0_quiver_consensus_41899_44052 | -
3-hydroxy-5-methylhex-4-enoyl-CoA hydro-lyase | H2O + (2E)-5-Methylhexa-2,4-dienoyl-CoA <=> 3-Hydroxy-5-methylhex-4-enoyl-CoA | cytosol | 4.2.1.17 | gnl_DSMZ_unitig_0_quiver_consensus_3280824_3278668 or gnl_DSMZ_unitig_0_quiver_consensus_41899_44052 | -
3-hydroxyacyl-CoA dehydratase (3-hydroxyoctadecanoyl-CoA) | (S)-3-Hydroxyoctadecanoyl-CoA <=> H2O + (2E)-Octadecenoyl-CoA | cytosol | 4.2.1.17 | gnl_DSMZ_unitig_0_quiver_consensus_3280824_3278668 or gnl_DSMZ_unitig_0_quiver_consensus_41899_44052 | -
3-ketoacyl-CoA thiolase | CoA + 3-Oxostearoyl-CoA => H+ + Acetyl-CoA + Palmitoyl-CoA | cytosol | 2.3.1.9, 2.3.1.16 | gnl_DSMZ_unitig_0_quiver_consensus_1499749_1501008 or gnl_DSMZ_unitig_0_quiver_consensus_2292460_2293506 | -
acyl-CoA oxidase (hexadecanoyl-CoA), peroxisomal | O2 + Palmitoyl-CoA => H2O2 + (2E)-Hexadecenoyl-CoA | cytosol | 1.3.3.6 | gnl_DSMZ_unitig_0_quiver_consensus_1495936_1494068 or gnl_DSMZ_unitig_0_quiver_consensus_2676364_2675207 | -
acyl-CoA oxidase (octadecanoyl-CoA), peroxisomal | H+ + O2 + strcoa => H2O2 + (2E)-Octadecenoyl-CoA | cytosol | 1.3.3.6 | gnl_DSMZ_unitig_0_quiver_consensus_1495936_1494068 or gnl_DSMZ_unitig_0_quiver_consensus_2676364_2675207 | -
acyl-CoA oxidase | O2 + Myristoyl-CoA => H2O2 + (2E)-Tetradecenoyl-CoA | cytosol | 1.3.3.6 | gnl_DSMZ_unitig_0_quiver_consensus_1495936_1494068 or gnl_DSMZ_unitig_0_quiver_consensus_2676364_2675207 | -
acyl-CoA oxidase (dodecanoyl-CoA), peroxisomal | O2 + Lauroyl-CoA => H2O2 + (2E)-Dodecenoyl-CoA | cytosol | 1.3.3.6 | gnl_DSMZ_unitig_0_quiver_consensus_1495936_1494068 or gnl_DSMZ_unitig_0_quiver_consensus_2676364_2675207 | -
acyl-CoA oxidase (decanoyl-CoA), peroxisomal | O2 + Decanoyl-CoA => H2O2 + (2E)-Decenoyl-CoA | cytosol | 1.3.3.6 | gnl_DSMZ_unitig_0_quiver_consensus_1495936_1494068 or gnl_DSMZ_unitig_0_quiver_consensus_2676364_2675207 | -
Enoyl-CoA hydratase | H2O + H+ + Methacrylyl-CoA <=> 3-Hydroxyisobutyryl-CoA | cytosol | 4.2.1.17 | gnl_DSMZ_unitig_0_quiver_consensus_3280824_3278668 or gnl_DSMZ_unitig_0_quiver_consensus_41899_44052 | -

Genes: gnl_DSMZ_unitig_0_quiver_consensus_1499749_1501008, gnl_DSMZ_unitig_0_quiver_consensus_2292460_2293506, gnl_DSMZ_unitig_0_quiver_consensus_3280824_3278668, gnl_DSMZ_unitig_0_quiver_consensus_41899_44052, gnl_DSMZ_unitig_0_quiver_consensus_708447_707575, gnl_DSMZ_unitig_0_quiver_consensus_1495936_1494068, gnl_DSMZ_unitig_0_quiver_consensus_2676364_2675207